MYb416 (Mvgnu/glyclact): Aromatic Compounds Degradation, Nicotinic acid pathway
Organism: an organism or community that the file does not name
6 reactions and 2 genes.
The model file names no subsystems; reactions are grouped by the subsystem or pathway that their identifiers have in BiGG, VMH, KEGG or MetaCyc, so a group may be only a fragment of its pathway.

1. Nicotinic acid 6 Hydroxylase (NACHY)
   Nicotinate + 0.5 O2 => 6-Hydroxynicotinate  (cytosol)
   Genes: DNICLGPH_04152 and DNICLGPH_04153

2. 6 hydroxynicotinic acid monooxygenase (6HNACMO), EC 1.14.13.114
   6-Hydroxynicotinate + 2 H+ + NADH + O2 => CO2 + 2,5-Dihydroxypyridine + H2O + NAD+  (cytosol)

3. 2 5 dihydroxypyridine dioxygenase (PYRDOX), EC 1.13.11.9
   2,5-Dihydroxypyridine + O2 => H+ + N-Formyl maleamic acid  (cytosol)

4. N Formyl maleate deformylase (NFMLDF), EC 3.5.1.106
   H2O + N-Formyl maleamic acid => Formate + H+ + Maleamate  (cytosol)

5. Pyrazinamidase (PYRZAM), EC 3.5.1.107
   H2O + Maleamate => Maleate + Ammonium  (cytosol)

6. Maleate cis trans isomerase (MALEI), EC 5.2.1.1
   Maleate <=> Fumarate  (cytosol)

Genes: DNICLGPH_04152, DNICLGPH_04153